Pathway: Phenylalanine, tyrosine and tryptophan biosynthesis - Salmonella enterica subsp. enterica serovar Heidelberg 41578
KEGG pathway seeh00400
Organism: Salmonella enterica subsp. enterica serovar Heidelberg 41578 (Prokaryotes > Bacteria > Enterobacteria > Salmonella)
Projected from a reference pathway through KEGG orthologs, so not all of it need apply to this organism.
Class: Metabolism > Amino acid metabolism

## Shikimate pathway, phosphoenolpyruvate + erythrose-4P => chorismate (module M00022, complete in this genome)
1) Phosphoenolpyruvate + D-Erythrose 4-phosphate => 2-Dehydro-3-deoxy-D-arabino-heptonate 7-phosphate. Phosphoenolpyruvate + D-Erythrose 4-phosphate + H2O <=> 2-Dehydro-3-deoxy-D-arabino-heptonate 7-phosphate + Orthophosphate (R01826, EC 2.5.1.54). Catalysed by 3-deoxy-7-phosphoheptulonate synthase: SEEH1578_13185, SEEH1578_15960, SEEH1578_22380.
2) 2-Dehydro-3-deoxy-D-arabino-heptonate 7-phosphate => 3-Dehydroquinate. 2-Dehydro-3-deoxy-D-arabino-heptonate 7-phosphate <=> 3-Dehydroquinate + Orthophosphate (R03083, EC 4.2.3.4). Catalysed by 3-dehydroquinate synthase: aroB (SEEH1578_03510).
3) 3-Dehydroquinate <=> 3-Dehydroshikimate. 3-Dehydroquinate <=> 3-Dehydroshikimate + H2O (R03084, EC 4.2.1.10). Catalysed by 3-dehydroquinate dehydratase I: aroD (SEEH1578_16020).
4) 3-Dehydroshikimate <=> Shikimate. Shikimate + NADP+ <=> 3-Dehydroshikimate + NADPH + H+ (R02413, EC 1.1.1.25, 1.1.1.282). Catalysed by shikimate dehydrogenase: aroE (SEEH1578_03080), SEEH1578_05450; quinate/shikimate dehydrogenase: SEEH1578_16025.
5) Shikimate => Shikimate 3-phosphate. ATP + Shikimate <=> ADP + Shikimate 3-phosphate (R02412, EC 2.7.1.71). Catalysed by shikimate kinase: aroK (SEEH1578_03515), aroL (SEEH1578_11360).
6) Shikimate 3-phosphate <=> 5-O-(1-Carboxyvinyl)-3-phosphoshikimate. Phosphoenolpyruvate + Shikimate 3-phosphate <=> Orthophosphate + 5-O-(1-Carboxyvinyl)-3-phosphoshikimate (R03460, EC 2.5.1.19). Catalysed by 3-phosphoshikimate 1-carboxyvinyltransferase: SEEH1578_14090.
7) 5-O-(1-Carboxyvinyl)-3-phosphoshikimate => Chorismate. 5-O-(1-Carboxyvinyl)-3-phosphoshikimate <=> Chorismate + Orthophosphate (R01714, EC 4.2.3.5). Catalysed by chorismate synthase: SEEH1578_21195.

## Tryptophan biosynthesis, chorismate => tryptophan (module M00023, complete in this genome)
1) Chorismate => Anthranilate. Chorismate + Ammonia <=> Anthranilate + Pyruvate + H2O (R00985, EC 4.1.3.27). Catalysed by anthranilate synthase component I: SEEH1578_17885; anthranilate synthase/phosphoribosyltransferase: SEEH1578_17890. Alternatively: Chorismate + L-Glutamine <=> Anthranilate + Pyruvate + L-Glutamate (R00986, EC 4.1.3.27). Catalysed by anthranilate synthase component I: SEEH1578_17885; anthranilate synthase/phosphoribosyltransferase: SEEH1578_17890.
2) Anthranilate <=> N-(5-Phospho-D-ribosyl)anthranilate. N-(5-Phospho-D-ribosyl)anthranilate + Diphosphate <=> Anthranilate + 5-Phospho-alpha-D-ribose 1-diphosphate (R01073, EC 2.4.2.18). Catalysed by anthranilate synthase/phosphoribosyltransferase: SEEH1578_17890.
3) N-(5-Phospho-D-ribosyl)anthranilate <=> 1-(2-Carboxyphenylamino)-1-deoxy-D-ribulose 5-phosphate (R03509, EC 5.3.1.24). Catalysed by indole-3-glycerol phosphate synthase / phosphoribosylanthranilate isomerase: SEEH1578_17895.
4) 1-(2-Carboxyphenylamino)-1-deoxy-D-ribulose 5-phosphate <=> Indoleglycerol phosphate. 1-(2-Carboxyphenylamino)-1-deoxy-D-ribulose 5-phosphate <=> Indoleglycerol phosphate + CO2 + H2O (R03508, EC 4.1.1.48). Catalysed by indole-3-glycerol phosphate synthase / phosphoribosylanthranilate isomerase: SEEH1578_17895.
5) Indoleglycerol phosphate <=> L-Tryptophan. L-Serine + Indoleglycerol phosphate <=> L-Tryptophan + D-Glyceraldehyde 3-phosphate + H2O (R02722, EC 4.2.1.20). Catalysed by tryptophan synthase alpha chain: trpA (SEEH1578_17905); tryptophan synthase beta chain: SEEH1578_17900.

## Phenylalanine biosynthesis, chorismate => phenylpyruvate => phenylalanine (module M00024, complete in this genome)
1) Chorismate <=> Prephenate (R01715, EC 5.4.99.5). Catalysed by chorismate mutase: SEEH1578_15570; chorismate mutase / prephenate dehydratase: pheA (SEEH1578_22365); chorismate mutase / prephenate dehydrogenase: tyrA (SEEH1578_22375).
2) Prephenate => Phenylpyruvate. Prephenate <=> Phenylpyruvate + H2O + CO2 (R01373, EC 4.2.1.51). Catalysed by chorismate mutase / prephenate dehydratase: pheA.
3) Phenylpyruvate <=> L-Phenylalanine. L-Phenylalanine + 2-Oxoglutarate <=> Phenylpyruvate + L-Glutamate (R00694, EC 2.6.1.1, 2.6.1.57, 2.6.1.9). Catalysed by aspartate aminotransferase: SEEH1578_14190; histidinol-phosphate aminotransferase: SEEH1578_19645; aromatic-amino-acid transaminase: SEEH1578_07410.

## Tyrosine biosynthesis, chorismate => HPP => tyrosine (module M00025, complete in this genome)
1) Chorismate <=> Prephenate. Reaction R01715 (SEEH1578_15570, pheA, tyrA), as in step 1 of module M00024.
2) Prephenate <=> 3-(4-Hydroxyphenyl)pyruvate. Prephenate + NAD+ <=> 3-(4-Hydroxyphenyl)pyruvate + CO2 + NADH + H+ (R01728, EC 1.3.1.12). Catalysed by chorismate mutase / prephenate dehydrogenase: tyrA.
3) 3-(4-Hydroxyphenyl)pyruvate <=> L-Tyrosine. L-Tyrosine + 2-Oxoglutarate <=> 3-(4-Hydroxyphenyl)pyruvate + L-Glutamate (R00734, EC 2.6.1.1, 2.6.1.57, 2.6.1.9). Catalysed by aspartate aminotransferase: SEEH1578_14190; histidinol-phosphate aminotransferase: SEEH1578_19645; aromatic-amino-acid transaminase: SEEH1578_07410.

## Further reactions
Prephenate => L-Arogenate. Oxaloacetate + L-Arogenate <=> L-Aspartate + Prephenate (R01731, EC 2.6.1.57). Catalysed by aromatic-amino-acid transaminase: SEEH1578_07410.
L-Arogenate => L-Phenylalanine. L-Arogenate <=> L-Phenylalanine + H2O + CO2 (R00691, EC 4.2.1.51). Catalysed by chorismate mutase / prephenate dehydratase: pheA.
Shikimate <=> 3-Dehydroshikimate. Shikimate + NAD+ <=> 3-Dehydroshikimate + NADH + H+ (R06847, EC 1.1.1.282). Catalysed by quinate/shikimate dehydrogenase: SEEH1578_16025.
Indoleglycerol phosphate <=> Indole. Indoleglycerol phosphate <=> Indole + D-Glyceraldehyde 3-phosphate (R02340, EC 4.2.1.20). Catalysed by tryptophan synthase alpha chain: trpA; tryptophan synthase beta chain: SEEH1578_17900.
Indole => L-Tryptophan. L-Serine + Indole <=> L-Tryptophan + H2O (R00674, EC 4.2.1.20). Catalysed by tryptophan synthase alpha chain: trpA; tryptophan synthase beta chain: SEEH1578_17900.
Quinate <=> 3-Dehydroquinate. Quinate + NAD+ <=> 3-Dehydroquinate + NADH + H+ (R01872, EC 1.1.1.282). Catalysed by quinate/shikimate dehydrogenase: SEEH1578_16025.
Quinate <=> 3-Dehydroquinate. Quinate + NADP+ <=> 3-Dehydroquinate + NADPH + H+ (R06846, EC 1.1.1.282). Catalysed by quinate/shikimate dehydrogenase: SEEH1578_16025.

## Modules complete in this genome
Shikimate pathway, phosphoenolpyruvate + erythrose-4P => chorismate (M00022)
Tryptophan biosynthesis, chorismate => tryptophan (M00023)
Phenylalanine biosynthesis, chorismate => phenylpyruvate => phenylalanine (M00024)
Tyrosine biosynthesis, chorismate => HPP => tyrosine (M00025)
